AGORA2 Pediococcus acidilactici 7 4: Reactions with no subsystem
Organism: Pediococcus acidilactici 7 4
1 reaction.

- 0.0078094 acyl carrier protein + 0.092476 Peptidoglycan polymer (n subunits) + 0.50006 L-alanine + 0.0078094 S-Adenosyl-L-methionine + 0.28827 L-arginine + 0.23468 L-asparagine + 0.23468 L-aspartate + 40.1701 ATP + 0.0078094 calcium(2+) + 0.0078094 Chloride + 0.0078094 CoA + 0.0078094 Co2+ + 0.12988 CTP + 0.0078094 Cu2+ + 0.08898 L-cysteine + 0.011747 dATP + 0.011747 dCTP + 0.011747 dGTP + DNA replication + 0.011747 dTTP + 0.0078094 FAD + 0.0078094 Fe2+ + 0.0078094 Fe3+ + 0.25601 L-glutamine + 0.25601 L-glutamate + 0.5958 Glycine + 0.001806 glycerol teichoic acid (n=45), linked, unsubstituted + 0.001806 glycerol teichoic acid (n=45), linked, D-ala substituted + 0.001806 glycerol teichoic acid (n=45), linked, glucose substituted + 0.2091 GTP + 34.7965 H2O + 0.092623 L-histidine + 0.28255 L-isoleucine + 0.0078094 potassium + 0.43866 L-leucine + 0.33355 L-lysine + 0.14934 L-methionine + 0.0078094 magnesium + 0.0078094 Mn2+ + 0.0078094 NAD+ + 0.0078094 NADP+ + 0.18056 L-phenylalanine + 0.21543 L-proline + Protein biosynthesis + 0.0078094 Pyridoxal 5-phosphate + 0.0078094 Riboflavin + RNA transcription + 0.2097 L-serine + 0.0078094 sulfate + 0.001885 minor teichoic acid (acetylgalactosamine glucose phosphate, n=30) + 0.24665 L-threonine + 0.055157 L-tryptophan + 0.13425 L-tyrosine + 0.092476 Undecaprenyl diphosphate + 0.14027 UTP + 0.4116 L-valine + 0.0078094 Zinc → 0.092476 Peptidoglycan polymer (n-1 subunits) + 40 ADP + 0.0078094 apoprotein + Produced biomass + 40 H+ + 39.9922 phosphate + 0.6024 Diphosphate in the cytoplasm. biomass525, no gene assigned.